iCN1361 (SBRCNottingham/CnecatorGSM): Alanine and Aspartate Metabolism
Organism: Cupriavidus necator H16
4 reactions and 6 genes.
The model file names no subsystems; reactions are grouped by the subsystem or pathway that their identifiers have in BiGG, VMH, KEGG or MetaCyc, so a group may be only a fragment of its pathway.

1. ALARACECAT-RXN (R_ALARACECAT_RXN), EC 5.1.1.1
   L-alanine ⇌ D-alanine  (cytosol)
   Genes: dadX

2. ASNSYNB-RXN (R_ASNSYNB_RXN), EC 6.3.5.4
   ATP + L-glutamine + L-aspartate + H2O → AMP + L-asparagine + L-glutamate + diphosphate + H+  (cytosol)

3. ASPAMINOTRANS-RXN (R_ASPAMINOTRANS_RXN), EC 2.6.1.1
   2-oxoglutarate + L-aspartate ⇌ L-glutamate + oxaloacetate  (cytosol)
   Genes: asdA or tyrB1 or h16_A1494 or tyrB2

4. ASPARTATE-RACEMASE-RXN (R_ASPARTATE_RACEMASE_RXN), EC 5.1.1.13
   L-aspartate ⇌ D-aspartate  (cytosol)
   Genes: racX

Genes: dadX, asdA, tyrB1, h16_A1494, tyrB2, racX